A KEGG organism pathway
Organism: Alteromonas sp. B31-7 (Prokaryotes > Bacteria > other Gammaproteobacteria > Alteromonas)
Genes are placed on KEGG's reference pathway by orthology. The organism may not use every step.
Only part of this genome's gene assignments is listed here.

[Genes]
IUA53_09245: ATP-dependent 6-phosphofructokinase [K00850; EC 2.7.1.11]
ppk1 (IUA53_16115): polyphosphate kinase [K00937; EC 2.7.4.1]
pnp (IUA53_08750): polyribonucleotide nucleotidyltransferase [K00962; EC 2.7.7.8]
pcnB (IUA53_02140): poly(A) polymerase [K00970; EC 2.7.7.19]
eno (IUA53_15605): enolase 1/2/3 [K01689; EC 4.2.1.11]
rho (IUA53_17630): transcription termination factor Rho [K03628]
hfq (IUA53_18485): host factor-I protein [K03666]
rhlB (IUA53_17640): ATP-dependent RNA helicase RhlB [K03732; EC 5.6.2.7]
dnaK (IUA53_12070): molecular chaperone DnaK [K04043]
groL (IUA53_19335): chaperonin GroEL [K04077; EC 5.6.1.7]
rne (IUA53_10975): ribonuclease E [K08300; EC 3.1.26.12]
rppH (IUA53_17115): putative (di)nucleoside polyphosphate hydrolase [K08311; EC 3.6.1.-]
rnr (IUA53_02470): ribonuclease R [K12573; EC 3.1.13.1]

Name of this pathway: RNA degradation - Alteromonas sp. B31-7
KEGG pathway altb03018
Class: Genetic Information Processing > Folding, sorting and degradation

The correct processing, quality control and turnover of cellular RNA molecules are critical to many aspects in the expression of genetic information. In eukaryotes, two major pathways of mRNA decay exist and both pathways are initiated by poly(A) shortening of the mRNA. In the 5' to 3' pathway, this is followed by decapping which then permits the 5' to 3' exonucleolytic degradation of transcripts. In the 3' to 5' pathway, the exosome, a large multisubunit complex, plays a key role. The exosome exists in archaeal cells, too. In bacteria, endoribonuclease E, a key enzyme involved in RNA decay and processing, organizes a protein complex called degradosome. RNase E or R interacts with the phosphate-dependent exoribonuclease polynucleotide phosphorylase, DEAD-box helicases, and additional factors in the RNA-degrading complex.
